Generated by homology with MetaCyc database (JunGeng/Microbiota-D3): pyrimidine deoxyribonucleotides de novo biosynthesis III
Organism: Anaerobutyricum hallii DSM 3353
3 reactions and 2 genes.

- ATP + dTMP => ADP + dTDP in the system. thymidylate kinase;dTMP kinase (EC 2.7.4.12, 2.7.4.13, 2.7.4.9), encoded by WP_005344553.1.
- ATP + dTDP => ADP + dTTP in the system. dTDP kinase (EC 2.7.4.6), encoded by KDJ91_RS03105.
- ATP + dCDP => ADP + dCTP in the system. dCDP kinase (EC 2.7.4.6), encoded by KDJ91_RS03105.